SRR9220721.asm1 (Gibbons-Lab/2021_microbiome_course_data): Fatty acid synthesis
Organism: an organism or community that the file does not name
4 reactions and 7 genes.
The model file names no subsystems; reactions are grouped by the subsystem or pathway that their identifiers have in BiGG, VMH, KEGG or MetaCyc, so a group may be only a fragment of its pathway.

- Dodecanoyl-ACP (n-C12:0ACP) + 2 H+ + Malonyl-[acyl-carrier protein] + Nicotinamide adenine dinucleotide phosphate - reduced → Acyl carrier protein + CO2 + H2O + Nicotinamide adenine dinucleotide phosphate + Cis-tetradec-7-enoyl-[acyl-carrier protein] (n-C14:1) in the cytosol. Fatty acid biosynthesis (n-C14:1), encoded by (k141_162_1 and k141_162_4 and k141_186_292) or (k141_162_1 and k141_162_3 and k141_162_4 and k141_186_292). MetaNetX MNXR99417.
- Acetyl-CoA + 23 H+ + 8 Malonyl CoA + 16 Nicotinamide adenine dinucleotide phosphate - reduced → 8 CO2 + 9 Coenzyme A + 7 H2O + 16 Nicotinamide adenine dinucleotide phosphate + Octadecanoate (n-C18:0) in the cytosol. B-ketoacyl synthetase (octadecanoate) (EC 2.3.1.41), encoded by (k141_162_1 and k141_162_3 and k141_162_4 and k141_162_5 and k141_28_37) or (k141_149_380 and k141_162_1 and k141_162_3 and k141_162_4 and k141_162_5 and k141_186_292). MetaNetX MNXR100911.
- Acetyl-CoA + 22 H+ + 8 Malonyl CoA + 15 Nicotinamide adenine dinucleotide phosphate - reduced → 8 CO2 + 9 Coenzyme A + 7 H2O + 15 Nicotinamide adenine dinucleotide phosphate + Octadecenoate (n-C18:1) in the cytosol. B-ketoacyl synthetase (n-C18:1), encoded by (k141_162_1 and k141_162_3 and k141_162_4 and k141_162_5 and k141_28_37) or (k141_149_380 and k141_162_1 and k141_162_3 and k141_162_4 and k141_162_5 and k141_186_292). MetaNetX MNXR100915.
- Acetyl-CoA + 19 H+ + 7 Malonyl CoA + 13 Nicotinamide adenine dinucleotide phosphate - reduced → 7 CO2 + 8 Coenzyme A + 6 H2O + Hexadecenoate (n-C16:1) + 13 Nicotinamide adenine dinucleotide phosphate in the cytosol. B-ketoacyl synthetase (n-C16:1), encoded by (k141_162_1 and k141_162_3 and k141_162_4 and k141_162_5 and k141_28_37) or (k141_149_380 and k141_162_1 and k141_162_3 and k141_162_4 and k141_162_5 and k141_186_292). MetaNetX MNXR100923.

Genes: k141_162_1, k141_162_4, k141_186_292, k141_162_3, k141_162_5, k141_28_37, k141_149_380